One subsystem of Gut microbiome atlas model msp_1457, a genome-scale metabolic model of Fenollaria massiliensis (metagenomic species pangenome msp_1457): 5 reactions.
The model file names no subsystems; reactions are grouped by the subsystem or pathway that their identifiers have in BiGG, VMH, KEGG or MetaCyc, so a group may be only a fragment of its pathway.

1. Phosphoenolpyruvate:D-erythrose-4-phosphate, EC 2.5.1.54, 4.1.2.15
   H2O + Phosphoenolpyruvate + D-Erythrose4-phosphate -> Phosphate + H+ + DAHP  (cytosol)

2. 2-Dehydro-3-deoxy-D-arabino-heptonate 7-phosphate phosphate-lyase, EC 4.2.3.4, 4.6.1.3
   DAHP -> Phosphate + H+ + 5-Dehydroquinate  (cytosol)

3. ATP:shikimate 3-phosphotransferase, EC 2.7.1.71
   ATP + Shikimate -> ADP + 3-phosphoshikimate  (cytosol)

4. Phosphoenolpyruvate:3-phosphoshikimate, EC 2.5.1.19
   Phosphoenolpyruvate + 3-phosphoshikimate <-> Phosphate + H+ + 5-O--1-Carboxyvinyl-3-phosphoshikimate  (cytosol)

5. 5-O-(1-Carboxyvinyl)-3-phosphoshikimate phosphate-lyase, EC 4.2.3.5
   5-O--1-Carboxyvinyl-3-phosphoshikimate -> Phosphate + H+ + Chorismate  (cytosol)

Subsystem: Phenylalanine, tyrosine and tryptophan biosynthesis